One subsystem of blankName (saracardoso/Metabolic_Models), a genome-scale metabolic model of Homo sapiens: 4 reactions and 3 genes.

1. MAR01533, EC 1.3.1.72
   5alpha-cholesta-7,24-dien-3beta-ol + H+ + NADPH → lathosterol + NADP+  (cytosol)
   Genes: DHCR24
   Evidence: PMID 7946524
   KEGG R05703; MetaNetX MNXR109773, MNXR96690

2. MAR01557, EC 1.14.21.6
   H+ + lathosterol + NADH + O2 → 2 H2O + NAD+ + provitamin D3  (cytosol)
   Genes: SC5D
   Evidence: PMID 11731337, 7946524
   KEGG R07215; MetaNetX MNXR101245, MNXR110903

3. MAR01565, EC 1.3.1.21
   H+ + NADPH + provitamin D3 → cholesterol + NADP+  (cytosol)
   Genes: DHCR7
   Evidence: PMID 15670717, 7946524, 9465114
   KEGG R01456; MetaNetX MNXR107004, MNXR97384

4. MAR01558, EC 1.14.21.6
   H+ + lathosterol + NADPH + O2 → 2 H2O + NADP+ + provitamin D3  (cytosol)
   Genes: SC5D
   Evidence: PMID 11731337, 7946524
   KEGG R07215; MetaNetX MNXR101245, MNXR110903

Genes: DHCR24, SC5D, DHCR7

Subsystem: Cholesterol biosynthesis 2